Model Exported from COBRA Toolbox (emilpaulitz/PCM): MetaCyc:traumatin and (Z)-3-hexen-1-yl acetate biosynthesis
Organism: an organism or community that the file does not name
3 reactions and 3 genes.

1. 13-lipoperoxidase (LOX_h_EXP_1), EC 1.13.11.12
   O2, oxygen [chloroplast] + [FA0101] FA 18:3(9Z,12Z,15Z) [chloroplastMembrane] + 0.381259 prot_G00245 [chloroplast] -> [FA0200] FA 18:3;O2 [(9Z,11E,15Z)-(13S)-Hydroperoxyoctadeca-9,11,15-trienoate] [chloroplastMembrane]
   Genes: ATTul_0_1G60400

2. 13-lipoperoxidase (LOX_h_EXP_2), EC 1.13.11.12
   O2, oxygen [chloroplast] + [FA0101] FA 18:3(9Z,12Z,15Z) [chloroplastMembrane] + 0.382214 prot_G00156 [chloroplast] -> [FA0200] FA 18:3;O2 [(9Z,11E,15Z)-(13S)-Hydroperoxyoctadeca-9,11,15-trienoate] [chloroplastMembrane]
   Genes: ATTul_0_1G65140

3. 13-lipoperoxidase (LOX_h_EXP_3), EC 1.13.11.12
   O2, oxygen [chloroplast] + [FA0101] FA 18:3(9Z,12Z,15Z) [chloroplastMembrane] + 0.372339 prot_G00817 [chloroplast] -> [FA0200] FA 18:3;O2 [(9Z,11E,15Z)-(13S)-Hydroperoxyoctadeca-9,11,15-trienoate] [chloroplastMembrane]
   Genes: ATTul_0_3G40940